AGORA2 Klebsiella pneumoniae UHKPC23: Cell wall biosynthesis
Organism: Klebsiella pneumoniae UHKPC23
42 reactions and 41 genes.
Reactions are grouped by the subsystem they have in other AGORA2 strains.

1. R07384 (CDPEAS)
   CMP + 2 H+ + Plasmenylethanolamine ⇌ 1-Alkenyl-2-acylglycerol + CDP-ethanolamine(1-)  (cytoplasm)
   Genes: HK30_RS25845 or WP_002888562.1
   MetaNetX MNXR17268

2. Ethanolamine ammonia-lyase (ETHAAL), EC 4.3.1.7
   Ethanolamine → Acetaldehyde + Ammonium  (cytoplasm)
   Genes: HK30_RS03845 or HK30_RS14145 or HK30_RS14150 or HK30_RS03840 or HK30_RS01885 or WP_004150804.1
   Rhea 15316; KEGG R00749; MetaNetX MNXR97968

3. Ethanolamine phosphorylase (ETHAP), EC 4.99.1.-
   Ethanolamine + phosphate → (2-Aminoethyl)phosphonate + Hydrogen peroxide  (cytoplasm)
   Genes: HK30_RS16280 or HK30_RS00810 or HK30_RS22960
   MetaNetX MNXR15609

4. glucosamine-1-phosphate N-acetyltransferase (G1PACT), EC 2.3.1.157
   Acetyl-CoA + D-Glucosamine 1-phosphate → N-Acetyl-D-glucosamine 1-phosphate + CoA + H+  (cytoplasm)
   Genes: 1284788.3.1281_5_4.peg
   MetaNetX MNXR2417

5. glutamine synthetase (uaaAgld) (GLNSP1), EC 6.3.1.2
   ATP + Ammonium + Undecaprenyl-diphospho-N-acetylmuramoyl-(N-acetylglucosamine)-L-alanyl-D-glutamyl-L-lysyl-D-alanyl-D-alanine → ADP + H+ + phosphate + Undecaprenyl-diphospho-N-acetylmuramoyl-(N-acetylglucosamine)-L-alanyl-D-glutaminyl-L-lysyl-D-alanyl-D-alanine  (cytoplasm)
   Genes: HK30_RS11330
   MetaNetX MNXR83019

6. Hexadecanoyl(palmitoyl)-glycerol-3-phosphate O-acyltransferase (HDG3PACT)
   Glycerol 3-phosphate + fa6coa,Iso-C16:0 CoA Isohexadecanoyl-CoA ⇌ 1-hexadecanoyl-sn-glycerol 3-phosphate + CoA  (cytoplasm)
   Genes: HK30_RS15435 or WP_002916866.1 or (HK30_RS17710 and HK30_RS0128150)
   MetaNetX MNXR80496

7. phosphoglucosamine mutase (PGAMT), EC 5.4.2.10
   D-Glucosamine 1-phosphate ⇌ D-Glucosamine 6-phosphate  (cytoplasm)
   Genes: 1284788.3.1123_3.peg
   MetaNetX MNXR4183

8. Stearoyl-glycerol-3-phosphate O-acyltransferase (SGAT)
   Glycerol 3-phosphate + Stearoyl-CoA (n-C18:0CoA) → 1-octadecanoyl-sn-glycerol 3-phosphate + CoA  (cytoplasm)
   Genes: WP_002916866.1 or HK30_RS15435 or (HK30_RS17710 and HK30_RS0128150)
   MetaNetX MNXR92341

9. Tetradecanoyl-CoA(myristoyl)-glycerol-3-phosphate O-acyltransferase (TDG3PACT)
   Glycerol 3-phosphate + Tetradecanoyl-CoA (n-C14:0CoA) ⇌ 1-tetradecanoyl-sn-glycerol 3-phosphate + CoA  (cytoplasm)
   Genes: HK30_RS15435 or WP_002916866.1 or (HK30_RS17710 and HK30_RS0128150)
   MetaNetX MNXR28660

10. dTDP-4-amino-4,6-dideoxy-D-glucose transaminase (TDPAGTA), EC 2.6.1.59
   dTDP-4-dehydro-6-deoxy-alpha-D-glucose(2-) + L-glutamate → 2-Oxoglutarate + dTDP-4-amino-4,6-dideoxy-D-galactose  (cytoplasm)
   Genes: HK30_RS26335
   MetaNetX MNXR76035

11. dTDP-4-amino-4,6-dideoxy-D-glucose acetyltransferase (TDPADGAT), EC 2.3.1.210
   Acetyl-CoA + dTDP-4-amino-4,6-dideoxy-D-galactose → CoA + dTDP-4-acetamido-4,6-dideoxy-D-galactose + H+  (cytoplasm)
   Genes: HK30_RS26330
   MetaNetX MNXR94268

12. DTDP-4-Dehydrorhamnose 3, 5-Epimerase (TDPDRE), EC 5.1.3.13
   dTDP-4-dehydro-6-deoxy-alpha-D-glucose(2-) → dTDP-4-dehydro-6-deoxy-L-mannose(2-)  (cytoplasm)
   MetaNetX MNXR74752

13. myristoyl-lipoteichoic acid synthesis (n=24), linked, N-acetylglucosamine substituted (TECA5S140), EC 2.7.8.-
   Myristoyllipoteichoic acid (n=24), linked, unsubstituted + 24 UDP-N-acetyl-alpha-D-glucosamine(2-) ⇌ 24 H+ + Myristoyllipoteichoic acid (n=24), linked, N-acetyl-D-glucosamine + 24 UDP  (cytoplasm)
   Genes: HK30_RS26300 or HK30_RS18645
   MetaNetX MNXR67455

14. palmitoyl-lipoteichoic acid synthesis (n=24), linked, N-acetylglucosamine substituted (TECA5S160), EC 2.7.8.-
   Palmitoyllipoteichoic acid (n=24), linked, unsubstituted + 24 UDP-N-acetyl-alpha-D-glucosamine(2-) ⇌ 24 H+ + Palmitoyllipoteichoic acid (n=24), linked, N-acetyl-D-glucosamine + 24 UDP  (cytoplasm)
   Genes: HK30_RS18645 or HK30_RS26300
   MetaNetX MNXR67454

15. stearoyl-lipoteichoic acid synthesis (n=24), linked, N-acetylglucosamine substituted (TECA5S180), EC 2.7.8.-
   Stearoyllipoteichoic acid (n=24), linked, unsubstituted + 24 UDP-N-acetyl-alpha-D-glucosamine(2-) ⇌ 24 H+ + Stearoyllipoteichoic acid (n=24), linked, N-acetyl-D-glucosamine + 24 UDP  (cytoplasm)
   Genes: HK30_RS26300 or HK30_RS18645
   MetaNetX MNXR67456

16. anteisopentadecanoyl-lipoteichoic acid synthesis (n=24), linked, N-acetylglucosamine substituted (TECA5SAI15), EC 2.7.8.-
   Anteisopentadecanoyllipoteichoic acid (n=24), linked, unsubstituted + 24 UDP-N-acetyl-alpha-D-glucosamine(2-) ⇌ Anteisopentadecanoyllipoteichoic acid (n=24), linked, N-acetyl-D-glucosamine + 24 H+ + 24 UDP  (cytoplasm)
   Genes: HK30_RS26300 or HK30_RS18645
   MetaNetX MNXR67461

17. anteisoheptadecanoyl-lipoteichoic acid synthesis (n=24), linked, N-acetylglucosamine substituted (TECA5SAI17), EC 2.7.8.-
   Anteisoheptadecanoyllipoteichoic acid (n=24), linked, unsubstituted + 24 UDP-N-acetyl-alpha-D-glucosamine(2-) ⇌ Anteisoheptadecanoyllipoteichoic acid (n=24), linked, N-acetyl-D-glucosamine + 24 H+ + 24 UDP  (cytoplasm)
   Genes: HK30_RS18645 or HK30_RS26300
   MetaNetX MNXR67458

18. isotetradecanoyl-lipoteichoic acid synthesis (n=24), linked, N-acetylglucosamine substituted (TECA5SI14), EC 2.7.8.-
   Isotetradecanoyllipoteichoic acid (n=24), linked, unsubstituted + 24 UDP-N-acetyl-alpha-D-glucosamine(2-) ⇌ 24 H+ + Isotetradecanoyllipoteichoic acid (n=24), linked, N-acetyl-D-glucosamine + 24 UDP  (cytoplasm)
   Genes: HK30_RS26300 or HK30_RS18645
   MetaNetX MNXR67459

19. isopentadecanoyl-lipoteichoic acid synthesis (n=24), linked, N-acetylglucosamine substituted (TECA5SI15), EC 2.7.8.-
   Isopentadecanoyllipoteichoic acid (n=24), linked, unsubstituted + 24 UDP-N-acetyl-alpha-D-glucosamine(2-) ⇌ 24 H+ + Isopentadecanoyllipoteichoic acid (n=24), linked, N-acetyl-D-glucosamine + 24 UDP  (cytoplasm)
   Genes: HK30_RS26300 or HK30_RS18645
   MetaNetX MNXR67460

20. isohexadecanoyl-lipoteichoic acid synthesis (n=24), linked, N-acetylglucosamine substituted (TECA5SI16), EC 2.7.8.-
   Isohexadecanoyllipoteichoic acid (n=24), linked, unsubstituted + 24 UDP-N-acetyl-alpha-D-glucosamine(2-) ⇌ 24 H+ + Isohexadecanoyllipoteichoic acid (n=24), linked, N-acetyl-D-glucosamine + 24 UDP  (cytoplasm)
   Genes: HK30_RS26300 or HK30_RS18645
   MetaNetX MNXR67462

21. isoheptadecanoyl-lipoteichoic acid synthesis (n=24), linked, N-acetylglucosamine substituted (TECA5SI17), EC 2.7.8.-
   Isoheptadecanoyllipoteichoic acid (n=24), linked, unsubstituted + 24 UDP-N-acetyl-alpha-D-glucosamine(2-) ⇌ 24 H+ + Isoheptadecanoyllipoteichoic acid (n=24), linked, N-acetyl-D-glucosamine + 24 UDP  (cytoplasm)
   Genes: HK30_RS18645 or HK30_RS26300
   MetaNetX MNXR67457

22. Teichoic acid D-alanine substituted export (TECAAE)
   Peptidoglycan polymer (n-1 subunits) + Prenol-45n teichoic acid-alanine substituted ⇌ glycerol teichoic acid (n=45), linked, D-ala substituted + Undecaprenyl phosphate  (cytoplasm)
   Genes: unknown gene and HK30_RS06750
   MetaNetX MNXR28654

23. UDP-N-acetylglucosamine:undecaprenylphosphate N-acetylglucosamine -1-phosphate transferase (ACGAMT), EC 2.7.8.33
   UDP-N-acetyl-alpha-D-glucosamine(2-) + Undecaprenyl phosphate → UMP + Undecaprenyl diphospho N-acetyl-glucosamine  (cytoplasm)
   Genes: HK30_RS26300 or HK30_RS18645
   MetaNetX MNXR81467

24. phospho-N-acetylmuramoyl-pentapeptide-transferase (gamma-glutamate) (PAPPT2), EC 2.7.8.13
   UDP-N-acetylmuramoyl-L-alanyl-gamma-D-glutamyl-L-lysyl-D-alanyl-D-alanine + Undecaprenyl phosphate → Undecaprenyl-diphospho-N-acetylmuramoyl-L-alanyl-gamma-D-glutamyl-L-lysyl-D-alanyl-D-alanine + UMP  (cytoplasm)
   Genes: WP_002888562.1 or HK30_RS25845
   MetaNetX MNXR55822

25. UDP-N-acetylglucosamine-N-acetylmuramyl-(pentapeptide)pyrophosphoryl-undecaprenol N-acetylglucosamine transferase (UAGPT2), EC 2.4.1.227
   Undecaprenyl-diphospho-N-acetylmuramoyl-L-alanyl-gamma-D-glutamyl-L-lysyl-D-alanyl-D-alanine + UDP-N-acetyl-alpha-D-glucosamine(2-) → H+ + Undecaprenyl-diphospho-N-acetylmuramoyl-(N-acetylglucosamine)-L-alanyl-gamma-D-glutamyl-L-lysyl-D-alanyl-D-alanine + UDP  (cytoplasm)
   Genes: HK30_RS25860 or WP_002888566.1
   MetaNetX MNXR55984

26. glutamine synthetase (uaaGgla) (GLNSP2), EC 6.3.1.2
   ATP + Ammonium + Undecaprenyl-diphospho-N-acetylmuramoyl-(N-acetylglucosamine)-L-alanyl-gamma-D-glutamyl-L-lysyl-D-alanyl-D-alanine → ADP + H+ + phosphate + Undecaprenyl-diphospho-N-acetylmuramoyl-(N-acetylglucosamine)-L-alanyl-D-isoglutaminyl-L-lysyl-D-alanyl-D-alanine  (cytoplasm)
   Genes: HK30_RS11330
   MetaNetX MNXR83020

27. phospho-N-acetylmuramoyl-pentapeptide-transferase (meso-2,6-diaminopimelate) (PAPPT3), EC 2.7.8.13
   Undecaprenyl phosphate + UDP-N-acetylmuramoyl-L-alanyl-D-glutamyl-meso-2,6-diaminopimeloyl-D-alanyl-D-alanine → Undecaprenyl-diphospho-N-acetylmuramoyl-L-alanyl-D-glutamyl-meso-2,6-diaminopimeloyl-D-alanyl-D-alanine + UMP  (cytoplasm)
   Genes: HK30_RS25845 or WP_002888562.1
   MetaNetX MNXR4101

28. UDP-N-acetylglucosamine-N-acetylmuramyl-(pentapeptide)pyrophosphoryl-undecaprenol N-acetylglucosamine transferase (UAGPT3), EC 2.4.1.227
   UDP-N-acetyl-alpha-D-glucosamine(2-) + Undecaprenyl-diphospho-N-acetylmuramoyl-L-alanyl-D-glutamyl-meso-2,6-diaminopimeloyl-D-alanyl-D-alanine → H+ + Undecaprenyl-diphospho-N-acetylmuramoyl-(N-acetylglucosamine)-L-ala-D-glu-meso-2,6-diaminopimeloyl-D-ala-D-ala + UDP  (cytoplasm)
   Genes: HK30_RS25860 or WP_002888566.1
   MetaNetX MNXR55985

29. glutamine synthetase (uaagmda) (GLNSP3), EC 6.3.1.2
   ATP + Ammonium + Undecaprenyl-diphospho-N-acetylmuramoyl-(N-acetylglucosamine)-L-ala-D-glu-meso-2,6-diaminopimeloyl-D-ala-D-ala → ADP + H+ + phosphate + Undecaprenyl-diphospho-N-acetylmuramoyl-(N-acetylglucosamine)-L-alanyl-D-glutaminyl-meso-2,6-diaminopimeloyl-D-alanyl-D-alanine  (cytoplasm)
   Genes: HK30_RS11330
   MetaNetX MNXR83021

30. Peptidoglycan subunit synthesis (PEPGLY)
   Peptidoglycan polymer (n-1 subunits) + H+ + Undecaprenyl-diphospho-N-acetylmuramoyl-(N-acetylglucosamine)-L-ala-D-glu-meso-2,6-diaminopimeloyl-D-ala-D-ala → Peptidoglycan polymer (n subunits) + CO2 + Undecaprenyl diphosphate  (cytoplasm)
   Genes: HK30_RS16345 or HK30_RS21840
   MetaNetX MNXR67415

31. undecaprenyl-diphosphatase (UDCPDP), EC 3.6.1.27
   H2O + Undecaprenyl diphosphate → H+ + phosphate + Undecaprenyl phosphate  (cytoplasm)
   Genes: HK30_RS17720 or WP_004141974.1 or WP_004144532.1
   MetaNetX MNXR55989

32. Teichoic acid glucose substituted export (TECAGE)
   Peptidoglycan polymer (n-1 subunits) + Prenol-45n teichoic acid-glucose substituted ⇌ glycerol teichoic acid (n=45), linked, glucose substituted + Undecaprenyl phosphate  (cytoplasm)
   Genes: HK30_RS06750 and unknown gene
   MetaNetX MNXR28653

33. Teichoic acid unsubstituted export (TECAUE)
   Peptidoglycan polymer (n-1 subunits) + Prenol-45n teichoic acid ⇌ glycerol teichoic acid (n=45), linked, unsubstituted + Undecaprenyl phosphate  (cytoplasm)
   Genes: unknown gene and HK30_RS06750
   MetaNetX MNXR28652

34. UDP-N-acetylenolpyruvoylglucosamine reductase (UAPGR), EC 1.1.1.158
   H+ + NADPH + UDP-N-acetyl-3-O-(1-carboxyvinyl)-D-glucosamine → NADP+ + UDP-N-acetylmuramate  (cytoplasm)
   Genes: HK30_RS06625 or WP_002883510.1
   MetaNetX MNXR55988

35. UDP-N-acetylmuramoyl-L-alanine synthetase (UAMAS), EC 6.3.2.8
   L-alanine + ATP + UDP-N-acetylmuramate → ADP + H+ + phosphate + UDP-N-acetylmuramoyl-L-alanine  (cytoplasm)
   Genes: HK30_RS25865 or WP_002903703.1 or WP_002895648.1
   MetaNetX MNXR55986

36. UDP-N-acetylmuramoyl-L-alanyl-D-glutamate synthetase (UAMAGS), EC 6.3.2.9
   ATP + D-Glutamate + UDP-N-acetylmuramoyl-L-alanine → ADP + H+ + phosphate + UDP-N-acetylmuramoyl-L-alanyl-D-glutamate  (cytoplasm)
   Genes: HK30_RS25850
   MetaNetX MNXR5205

37. UDP-N-acetylmuramoyl-L-alanyl-D-glutamate:L-lysine ligase (AMAGLL)
   ATP + L-lysine + UDP-N-acetylmuramoyl-L-alanyl-D-glutamate ⇌ ADP + H+ + phosphate + UDP-N-acetylmuramoyl-L-alanyl-alpha-D-glutamyl-L-lysine  (cytoplasm)
   Genes: WP_002916490.1 or HK30_RS14725

38. UDP-N-acetylmuramoyl-L-alanyl-D-glutamyl-meso-2,6-diaminopimelate synthetase (UAAGDS), EC 6.3.2.13
   meso-2,6-Diaminoheptanedioate + ATP + UDP-N-acetylmuramoyl-L-alanyl-D-glutamate → ADP + H+ + phosphate + UDP-N-acetylmuramoyl-L-alanyl-D-gamma-glutamyl-meso-2,6-diaminopimelate  (cytoplasm)
   Genes: HK30_RS25835
   MetaNetX MNXR5186

39. UDP-N-acetylmuramoyl-L-alanyl-D-glutamyl-meso-2,6-diaminopimeloyl-D-alanyl-D-alanine synthetase (UGMDDS), EC 6.3.2.15
   D-Alanyl-D-alanine + ATP + UDP-N-acetylmuramoyl-L-alanyl-D-gamma-glutamyl-meso-2,6-diaminopimelate → ADP + H+ + phosphate + UDP-N-acetylmuramoyl-L-alanyl-D-glutamyl-meso-2,6-diaminopimeloyl-D-alanyl-D-alanine  (cytoplasm)
   MetaNetX MNXR5251

40. UDP-N-acetylmuramate:NADP+ oxidoreductase (UAPGRx)
   H+ + NADH + UDP-N-acetyl-3-O-(1-carboxyvinyl)-D-glucosamine → NAD+ + UDP-N-acetylmuramate  (cytoplasm)
   Genes: WP_002883510.1

41. Undecaprenyl diphosphate synthase (UDCPDPS), EC 2.5.1.31
   Farnesyl diphosphate + 8 Isopentenyl diphosphate → 8 Diphosphate + Undecaprenyl diphosphate  (cytoplasm)
   Genes: HK30_RS21955
   MetaNetX MNXR55990

42. URFGTT, EC 2.1.1.-
   2-Octaprenyl-6-methoxy-1,4-benzoquinone + S-Adenosyl-L-methionine → 2-Octaprenyl-3-methyl-6-methoxy-1,4-benzoquinone + S-Adenosyl-L-homocysteine + H+  (cytoplasm)
   Genes: 1284788.3.3883_13.peg
   MetaNetX MNXR56039